AGORA 1.03 Providencia stuartii ATCC 25827: Pentose and glucuronate interconversions
Organism: Providencia stuartii ATCC 25827
6 reactions and 7 genes.

- D-ribulose 5-phosphate(2-) <-> D-Arabinose 5-phosphate in the cytosol. arabinose-5-phosphate isomerase (EC 5.3.1.13), encoded by 471874.6.peg.3608.
- L-arabinitol + NADP+ <-> L-arabinose + H+ + NADPH in the cytosol. L-arabinitol:NADP oxidoreductase, encoded by 471874.6.peg.1651.
- D-Mannonate -> 2-Dehydro-3-deoxy-D-gluconate + H2O in the cytosol. D-mannonate hydrolyase (EC 4.2.1.8), encoded by 471874.6.peg.3887.
- 2-Dehydro-3-deoxy-D-gluconate + ATP -> 2-Dehydro-3-deoxy-D-gluconate 6-phosphate + ADP + H+ in the cytosol. 2-dehydro-3-deoxygluconokinase (EC 2.7.1.178, 2.7.1.45), encoded by 471874.6.peg.1280.
- L-Ribulose 5-phosphate <-> L-Xylulose 5-phosphate in the cytosol. L-ribulose-5-phosphate 3-epimerase, encoded by 471874.6.peg.244.
- H2O + 2 NAD+ + UDPglucose <-> 3 H+ + 2 NADH + UDP-D-glucuronate in the cytosol. UDPglucoseNAD+ oxidoreductase, encoded by 471874.6.peg.3184 or 471874.6.peg.3233.